One subsystem of AGORA2 Escherichia coli 83972, a genome-scale metabolic model of Escherichia coli 83972, version 2.01: 20 reactions and 17 genes.

- Glyceraldehyde 3-phosphate + proton + Pyruvate => Carbon dioxide + 1-deoxy-D-xylulose 5-phosphate in the cytosol. 1-deoxy-D-xylulose 5-phosphate synthase (EC 4.1.3.37), encoded by 525281.3.2489.peg.
- 1-deoxy-D-xylulose 5-phosphate + proton + Nicotinamide adenine dinucleotide phosphate - reduced <=> 2-C-methyl-D-erythritol 4-phosphate + Nicotinamide adenine dinucleotide phosphate in the cytosol. 1-deoxy-D-xylulose reductoisomerase, reversible (EC 1.1.1.267), encoded by HMPREF0358_RS18375 or WP_000811913.1.
- 2-C-methyl-D-erythritol 4-phosphate + CTP + proton => 4-(cytidine 5-diphospho)-2-C-methyl-D-erythritol + Diphosphate in the cytosol. 2-C-methyl-D-erythritol 4-phosphate cytidylyltransferase (EC 2.7.7.60), encoded by WP_000246149.1 or HMPREF0358_RS02400.
- 4-(cytidine 5-diphospho)-2-C-methyl-D-erythritol + ATP => 2-phospho-4-(cytidine 5-diphospho)-2-C-methyl-D-erythritol + ADP + proton in the cytosol. 4-(cytidine 5-diphospho)-2-C-methyl-D-erythritol kinase (EC 2.7.1.148), encoded by HMPREF0358_RS19660.
- 2-phospho-4-(cytidine 5-diphospho)-2-C-methyl-D-erythritol => 2-C-methyl-D-erythritol 2,4-cyclodiphosphate + CMP in the cytosol. 2-C-methyl-D-erythritol 2,4-cyclodiphosphate synthase (EC 4.6.1.12), encoded by HMPREF0358_RS02405 or WP_001219237.1.
- 2-C-methyl-D-erythritol 2,4-cyclodiphosphate + Nicotinamide adenine dinucleotide - reduced => 1-hydroxy-2-methyl-2-(E)-butenyl 4-diphosphate + Water + Nicotinamide adenine dinucleotide in the cytosol. 2C-methyl-D-erythritol 2,4 cyclodiphosphate dehydratase (EC 1.17.7.1), encoded by HMPREF0358_RS03340.
- 1-hydroxy-2-methyl-2-(E)-butenyl 4-diphosphate + proton + Nicotinamide adenine dinucleotide - reduced => Dimethylallyl diphosphate + Water + Nicotinamide adenine dinucleotide in the cytosol. 1-hydroxy-2-methyl-2-(E)-butenyl 4-diphosphate reductase (dmpp) (EC 1.17.1.2), encoded by WP_001166395.1 or HMPREF0358_RS17645.
- Aspulvinone E + 2 Dimethylallyl diphosphate <=> Aspulvinone H + 2 Diphosphate in the cytosol. Dimethylallyl-diphosphate:aspulvinone-E dimethylallyltransferase, encoded by HMPREF0358_RS14800.
- 1-hydroxy-2-methyl-2-(E)-butenyl 4-diphosphate + proton + Nicotinamide adenine dinucleotide phosphate - reduced <=> Dimethylallyl diphosphate + Water + Nicotinamide adenine dinucleotide phosphate in the cytosol. 4-hydroxy-3-methylbut-2-enyl diphosphate reductase (NADP), reversible (EC 1.17.1.2), encoded by WP_001166395.1 or HMPREF0358_RS17645.
- Dimethylallyl diphosphate + Leachianone G <=> Diphosphate + Sophoraflavanone G in the cytosol. dimethylallyl-diphosphate:leachianone-G 2-dimethylallyltransferase, encoded by HMPREF0358_RS15560.
- Dimethylallyl diphosphate + Naringenin <=> Flavaprenin + Diphosphate in the cytosol. dimethylallyl-diphosphate:naringenin 8-dimethylallyltransferase, encoded by WP_001305044.1 or HMPREF0358_RS07735.
- 1-hydroxy-2-methyl-2-(E)-butenyl 4-diphosphate + proton + Nicotinamide adenine dinucleotide - reduced => Water + Isopentenyl diphosphate + Nicotinamide adenine dinucleotide in the cytosol. 1-hydroxy-2-methyl-2-(E)-butenyl 4-diphosphate reductase (ipdp) (EC 1.17.1.2), encoded by WP_001166395.1 or HMPREF0358_RS17645.
- 2-trans,6-trans,10-trans-geranylgeranyl diphosphate(3-) + Isopentenyl diphosphate => all-trans-Pentaprenyl diphosphate + Diphosphate in the cytosol. geranylgeranyltranstransferase (EC 2.5.1.81), encoded by HMPREF0358_RS06095.
- Isopentenyl diphosphate + all-trans-Pentaprenyl diphosphate => all-trans-Hexaprenyl diphosphate + Diphosphate in the cytosol. trans-pentaprenyltranstransferase (EC 2.5.1.90), encoded by HMPREF0358_RS06095.
- all-trans-Hexaprenyl diphosphate + Isopentenyl diphosphate => all-trans-Heptaprenyl diphosphate + Diphosphate in the cytosol. trans-hexaprenyltranstransferase (EC 2.5.1.30), encoded by HMPREF0358_RS06095.
- all-trans-Heptaprenyl diphosphate + Isopentenyl diphosphate => all-trans-Octaprenyl diphosphate + Diphosphate in the cytosol. all-trans-Heptaprenyltransferase (EC 2.5.1.90), encoded by HMPREF0358_RS06095.
- Farnesyl diphosphate + 4 Isopentenyl diphosphate => all-trans-Heptaprenyl diphosphate + 4 Diphosphate in the cytosol. prenyl transferase (EC 2.5.1.30), no gene assigned.
- 1-hydroxy-2-methyl-2-(E)-butenyl 4-diphosphate + proton + Nicotinamide adenine dinucleotide phosphate - reduced => Water + Isopentenyl diphosphate + Nicotinamide adenine dinucleotide phosphate in the cytosol. isopentenyl-diphosphateNAD(P)+ oxidoreductase (EC 1.17.1.2), encoded by WP_001166395.1 or HMPREF0358_RS17645.
- Water + O2 + Prenyl-L-cysteine => L-cysteine + Hydrogen peroxide + Prenal in the cytosol. S-prenyl-L-cysteine:oxygen oxidoreductase, encoded by WP_001443156.1.
- 4-hydroxybenzoate + all-trans-Nonaprenyl diphosphate; solanesyl diphosphate <=> Nonaprenyl-4-hydroxybenzoate + Diphosphate in the cytosol. solanesyl-diphosphate:4-hydroxybenzoate nonaprenyltransferase, encoded by HMPREF0358_RS14800.

Subsystem: Terpenoid backbone biosynthesis